# Metabolic pathways - Aromatoleum petrolei (part 7 of 9)
KEGG pathway apet01100
Organism: Aromatoleum petrolei (Prokaryotes > Bacteria > Betaproteobacteria > Aromatoleum)
The steps and any description are KEGG's general ones. This genome's genes are matched to them by orthology.

Further reactions:
- CoA <=> Acyl-carrier protein. CoA + Apo-[acyl-carrier protein] <=> Adenosine 3',5'-bisphosphate + Acyl-carrier protein (R01625, EC 2.7.8.7). Catalysed by holo-[acyl-carrier protein] synthase: acpS (ToN1_09840).
- Acyl-carrier protein <=> Pantetheine 4'-phosphate. Acyl-carrier protein + H2O <=> Pantetheine 4'-phosphate + Apo-[acyl-carrier protein] (R01623, EC 3.1.4.14). Catalysed by acyl carrier protein phosphodiesterase: ToN1_31060.
- Acetyl-CoA <=> Malonyl-CoA. Malonyl-CoA <=> Acetyl-CoA + CO2 (R00233, EC 4.1.1.9). Catalysed by malonyl-CoA decarboxylase: ToN1_18480.
- Butanoyl-CoA <=> Acetoacetyl-CoA. Butanoyl-CoA + Acetoacetate <=> Butanoic acid + Acetoacetyl-CoA (R01365, EC 2.8.3.9). Catalysed by acetate CoA/acetoacetate CoA-transferase alpha subunit: atoD (ToN1_03700); acetate CoA/acetoacetate CoA-transferase beta subunit: atoA (ToN1_03690).
- Acetoacetyl-CoA <=> Acetoacetate. Succinyl-CoA + Acetoacetate <=> Succinate + Acetoacetyl-CoA (R00410, EC 2.8.3.5). Catalysed by 3-oxoacid CoA-transferase subunit A: scoA (ToN1_19170); 3-oxoacid CoA-transferase subunit B: scoB (ToN1_19160).
- Acetoacetyl-CoA <=> Acetoacetate. ATP + Acetoacetate + CoA <=> AMP + Diphosphate + Acetoacetyl-CoA (R01357, EC 6.2.1.16). Catalysed by acetoacetyl-CoA synthetase: acsA1 (ToN1_07350), acsA2 (ToN1_36250), acsA3 (ToN1_43950).
- Acetoacetyl-CoA <=> Acetoacetate. Acetoacetyl-CoA + Acetate <=> Acetoacetate + Acetyl-CoA (R01359, EC 2.8.3.8). Catalysed by acetate CoA/acetoacetate CoA-transferase alpha subunit: atoD; acetate CoA/acetoacetate CoA-transferase beta subunit: atoA.
- Acetoacetyl-CoA <=> (S)-3-Hydroxybutanoyl-CoA. (S)-3-Hydroxybutanoyl-CoA + NADP+ <=> Acetoacetyl-CoA + NADPH + H+ (R01976, EC 1.1.1.157). Catalysed by 3-hydroxybutyryl-CoA dehydrogenase: ToN1_06100, paaH1, hbd1, hbd2, paaH2.
- (S)-3-Hydroxybutanoyl-CoA <=> (R)-3-Hydroxybutanoyl-CoA (R03276, EC 5.1.2.3). Catalysed by 3-hydroxyacyl-CoA dehydrogenase / enoyl-CoA hydratase / 3-hydroxybutyryl-CoA epimerase: badK1, fadB.
- (R)-3-Hydroxybutanoyl-CoA <=> Poly-beta-hydroxybutyrate. n (R)-3-Hydroxybutanoyl-CoA <=> Poly-beta-hydroxybutyrate + n CoA (R04254, EC 2.3.1.304). Catalysed by poly[(R)-3-hydroxyalkanoate] polymerase subunit PhaC: phaC1 (ToN1_29850), ToN1_36950, phaC2 (ToN1_37340).
- 3-Oxopropanoate <=> beta-Alanine. L-Alanine + 3-Oxopropanoate <=> Pyruvate + beta-Alanine (R00907, EC 2.6.1.18). Catalysed by beta-alanine--pyruvate transaminase: ToN1_29070.
- Propanoyl-CoA <=> Propanoyl phosphate. Propanoyl-CoA + Orthophosphate <=> Propanoyl phosphate + CoA (R00921, EC 2.3.1.8). Catalysed by phosphate acetyltransferase: pta, ToN1_21280.
- Propanoyl-CoA <=> 2-Methylacetoacetyl-CoA. Propanoyl-CoA + Acetyl-CoA <=> CoA + 2-Methylacetoacetyl-CoA (R00927, EC 2.3.1.16). Catalysed by acetyl-CoA acyltransferase: ToN1_02610, ToN1_03670, ToN1_06090, ToN1_21710, ToN1_50340.
- Propanoyl-CoA <=> Enzyme N6-(S-propyldihydrolipoyl)lysine. Propanoyl-CoA + Enzyme N6-(dihydrolipoyl)lysine <=> CoA + Enzyme N6-(S-propyldihydrolipoyl)lysine (R10998, EC 2.3.1.168). Catalysed by 2-oxoisovalerate dehydrogenase E2 component (dihydrolipoyl transacylase): pdhC2.
- Fumarate <=> L-Aspartate. L-Aspartate <=> Fumarate + Ammonia (R00490, EC 4.3.1.1). Catalysed by aspartate ammonia-lyase: aspA (ToN1_38500).
- L-Glutamate <=> L-Glutamine. L-Glutamine + H2O <=> L-Glutamate + Ammonia (R00256, EC 3.5.1.38, 6.3.5.5). Catalysed by carbamoyl-phosphate synthase large subunit: carB; carbamoyl-phosphate synthase small subunit: carA; glutamin-(asparagin-)ase: ansB (ToN1_12480).
- L-Glutamate <=> D-Glutamate (R00260, EC 5.1.1.3). Catalysed by glutamate racemase: murI (ToN1_11380).
- 2-Oxoglutarate <=> L-Glutamate. 2 L-Glutamate + NADP+ <=> L-Glutamine + 2-Oxoglutarate + NADPH + H+ (R00114, EC 1.4.1.13). Catalysed by glutamate synthase (NADPH) large chain: gltA1; glutamate synthase (NADPH) small chain: gltD.
- L-Glutamate <=> (S)-1-Pyrroline-5-carboxylate. (S)-1-Pyrroline-5-carboxylate + NAD+ + 2 H2O <=> L-Glutamate + NADH + H+ (R00707, EC 1.2.1.88). Catalysed by RHH-type transcriptional regulator, proline utilization regulon repressor / proline dehydrogenase / delta 1-pyrroline-5-carboxylate dehydrogenase: putA.
- 2-Oxoglutarate <=> L-Glutamate. L-Glutamate + NAD+ + H2O <=> 2-Oxoglutarate + Ammonia + NADH + H+ (R00243, EC 1.4.1.2, 1.4.1.3). Catalysed by glutamate dehydrogenase (NAD(P)+): ToN1_12440, ToN1_47000; glutamate dehydrogenase: gdh (ToN1_29780).
- Glyoxylate <=> 2-Hydroxy-3-oxopropanoate. 2 Glyoxylate <=> 2-Hydroxy-3-oxopropanoate + CO2 (R00013, EC 4.1.1.47). Catalysed by tartronate-semialdehyde synthase: gcl (ToN1_13190).
- L-erythro-4-Hydroxyglutamate <=> L-1-Pyrroline-3-hydroxy-5-carboxylate. L-1-Pyrroline-3-hydroxy-5-carboxylate + NAD+ + 2 H2O <=> L-erythro-4-Hydroxyglutamate + NADH + H+ (R04444, EC 1.2.1.88). Catalysed by RHH-type transcriptional regulator, proline utilization regulon repressor / proline dehydrogenase / delta 1-pyrroline-5-carboxylate dehydrogenase: putA.
- L-erythro-4-Hydroxyglutamate <=> L-1-Pyrroline-3-hydroxy-5-carboxylate. L-1-Pyrroline-3-hydroxy-5-carboxylate + NADP+ + 2 H2O <=> L-erythro-4-Hydroxyglutamate + NADPH + H+ (R04445, EC 1.2.1.88). Catalysed by RHH-type transcriptional regulator, proline utilization regulon repressor / proline dehydrogenase / delta 1-pyrroline-5-carboxylate dehydrogenase: putA.
- L-erythro-4-Hydroxyglutamate <=> L-4-Hydroxyglutamate semialdehyde. L-erythro-4-Hydroxyglutamate + NADH + H+ <=> L-4-Hydroxyglutamate semialdehyde + NAD+ + H2O (R05051, EC 1.2.1.88). Catalysed by RHH-type transcriptional regulator, proline utilization regulon repressor / proline dehydrogenase / delta 1-pyrroline-5-carboxylate dehydrogenase: putA.
- (4R)-4-Hydroxy-2-oxoglutarate <=> L-erythro-4-Hydroxyglutamate. D-Aspartate + (4R)-4-Hydroxy-2-oxoglutarate <=> Oxaloacetate + L-erythro-4-Hydroxyglutamate (R05053, EC 2.6.1.21). Catalysed by D-alanine transaminase: ToN1_24230.
- Glyoxylate <=> Glycolate. Glycolate + Acceptor <=> Glyoxylate + Reduced acceptor (R00476, EC 1.1.99.14). Catalysed by glycolate dehydrogenase FAD-linked subunit: glcD; glycolate dehydrogenase FAD-binding subunit: glcE; glycolate dehydrogenase iron-sulfur subunit: glcF.
- Glycolaldehyde <=> Glycolate. Glycolaldehyde + NAD+ + H2O <=> Glycolate + NADH + H+ (R01333, EC 1.2.1.21). Catalysed by lactaldehyde dehydrogenase / glycolaldehyde dehydrogenase: aldA6 (ToN1_41620).
- Hydroxypyruvate <=> 2-Hydroxy-3-oxopropanoate (R01394, EC 5.3.1.22). Catalysed by hydroxypyruvate isomerase: hyi (ToN1_13200).
- Ammonia <=> Hydroxylamine. Ammonia + NAD+ + H2O <=> Hydroxylamine + NADH + H+ (R00143, EC 1.7.99.1). Catalysed by nitrite reductase (NO-forming) / hydroxylamine reductase: nirS.
- Acetate <=> Acetyl-CoA. ATP + Acetate + CoA <=> ADP + Acetyl-CoA + Orthophosphate (R00229, EC 6.2.1.13). Catalysed by acetate---CoA ligase (ADP-forming): ToN1_05630, ToN1_32180.
- Acetate <=> Acetyl adenylate. ATP + Acetate <=> Diphosphate + Acetyl adenylate (R00316, EC 6.2.1.1). Catalysed by acetyl-CoA synthetase: ToN1_19180, ToN1_33490, ToN1_40720, acsA4.
- Acetyl adenylate <=> Acetyl-CoA. Acetyl adenylate + CoA <=> AMP + Acetyl-CoA (R00236, EC 6.2.1.1). Catalysed by acetyl-CoA synthetase: ToN1_19180, ToN1_33490, ToN1_40720, acsA4.
- Acetaldehyde <=> Acetate. Acetaldehyde + NAD+ + H2O <=> Acetate + NADH + H+ (R00710, EC 1.2.1.3). Catalysed by aldehyde dehydrogenase (NAD+): iad, aldA3.
- Acetaldehyde <=> Acetate. Acetaldehyde + NADP+ + H2O <=> Acetate + NADPH + H+ (R00711, EC 1.2.1.-). Catalysed by aldehyde dehydrogenase: aldA1 (ToN1_01800), aldA5 (ToN1_41580).
- Methylglyoxal <=> Pyruvate. Methylglyoxal + NAD+ + H2O <=> Pyruvate + NADH + H+ (R00203, EC 1.2.1.22). Catalysed by lactaldehyde dehydrogenase / glycolaldehyde dehydrogenase: aldA6.
- Pyruvate <=> (R)-Lactate. (R)-Lactate + 2 Ferricytochrome c <=> Pyruvate + 2 Ferrocytochrome c + 2 H+ (R00197, EC 1.1.2.4). Catalysed by D-lactate dehydrogenase (cytochrome): ToN1_19830.
- Acetyl phosphate <=> Acetate. Acetyl phosphate + H2O <=> Acetate + Orthophosphate (R00317, EC 3.6.1.7). Catalysed by acylphosphatase: acyP (ToN1_10340).
- Pyruvate <=> L-Cysteine. L-Cysteine + H2O <=> Hydrogen sulfide + Pyruvate + Ammonia (R00782, EC 4.4.1.13). Catalysed by cysteine-S-conjugate beta-lyase: ToN1_19140.
- L-Cystine <=> Thiocysteine. L-Cystine + H2O <=> Pyruvate + Ammonia + Thiocysteine (R02408, EC 4.4.1.13). Catalysed by cysteine-S-conjugate beta-lyase: ToN1_19140.
- Pyruvate <=> D-Alanine. D-Alanine + 2-Oxoglutarate <=> Pyruvate + D-Glutamate (R01148, EC 2.6.1.21). Catalysed by D-alanine transaminase: ToN1_24230.
- D-Alanine <=> D-Alanyl-D-alanine. ATP + 2 D-Alanine <=> ADP + Orthophosphate + D-Alanyl-D-alanine (R01150, EC 6.3.2.4). Catalysed by D-alanine-D-alanine ligase: ddl (ToN1_17050).
- Pyruvate <=> D-Alanine. D-Amino acid + Pyruvate <=> 2-Oxo acid + D-Alanine (R01344, EC 2.6.1.21). Catalysed by D-alanine transaminase: ToN1_24230.
- Pyruvate <=> Mercaptopyruvate. Mercaptopyruvate + Thioredoxin <=> Hydrogen sulfide + Pyruvate + Thioredoxin disulfide (R03105, EC 2.8.1.2). Catalysed by thiosulfate/3-mercaptopyruvate sulfurtransferase: ToN1_11370.
- L-Cysteine + [Enzyme]-cysteine <=> [Enzyme]-S-sulfanylcysteine. [Enzyme]-cysteine + L-Cysteine <=> [Enzyme]-S-sulfanylcysteine + L-Alanine (R07460, EC 2.8.1.7). Catalysed by cysteine desulfurase: iscS (ToN1_09720), ToN1_09730.
- Sulfoacetaldehyde <=> Acetyl phosphate. Sulfoacetaldehyde + Orthophosphate <=> Acetyl phosphate + Sulfite (R05651, EC 2.3.3.15). Catalysed by sulfoacetaldehyde acetyltransferase: xsc (ToN1_13640).
- Taurine <=> Sulfoacetaldehyde. Taurine + H2O + 2 Ferricytochrome c <=> Sulfoacetaldehyde + Ammonia + 2 Ferrocytochrome c + 2 H+ (R01685, EC 1.4.2.-). Catalysed by taurine dehydrogenase small subunit: ToN1_13600; taurine dehydrogenase large subunit: ToN1_13590.
- Phosphoenolpyruvate <=> Pyruvate. Nucleoside triphosphate + Pyruvate <=> NDP + Phosphoenolpyruvate (R02320, EC 2.7.1.40). Catalysed by pyruvate kinase: pyk1, pyk2, pyk3.
- Oxaloacetate <=> L-Aspartate. L-Aspartate + H2O + Oxygen <=> Oxaloacetate + Ammonia + Hydrogen peroxide (R00357, EC 1.4.3.16). Catalysed by L-aspartate oxidase: nadB.
- 2-Oxoglutarate <=> Succinyl-CoA. 2-Oxoglutarate + CoA + NAD+ <=> Succinyl-CoA + CO2 + NADH + H+ (R08549, EC 1.2.1.105). Catalysed by 2-oxoglutarate dehydrogenase E1 component: sucA; dihydrolipoyl dehydrogenase: lpd, ToN1_40200, lpdA; 2-oxoglutarate dehydrogenase E2 component (dihydrolipoamide succinyltransferase): sucB.
- D-Glutamate <=> D-Glutamine. D-Glutamine + H2O <=> D-Glutamate + Ammonia (R01579, EC 3.5.1.38). Catalysed by glutamin-(asparagin-)ase: ansB.
- (3S)-Citramalyl-CoA <=> Itaconyl-CoA. (3S)-Citramalyl-CoA <=> Itaconyl-CoA + H2O (R02491, EC 4.2.1.56). Catalysed by itaconyl-CoA hydratase: ToN1_12320.
- (3S)-Citramalyl-CoA <=> (S)-2-Methylmalate. Succinyl-CoA + (S)-2-Methylmalate <=> Succinate + (3S)-Citramalyl-CoA (R03154, EC 2.8.3.22). Catalysed by itaconate CoA-transferase: ToN1_04130, ToN1_05480.
- 5'-Methylthioadenosine <=> 5'-S-Methyl-5'-thioinosine. 5'-Methylthioadenosine + H2O <=> 5'-S-Methyl-5'-thioinosine + Ammonia (R09660, EC 3.5.4.31). Catalysed by 5-methylthioadenosine/S-adenosylhomocysteine deaminase: mtaD (ToN1_15310).
- 5'-S-Methyl-5'-thioinosine <=> S-Methyl-5-thio-D-ribose 1-phosphate. 5'-S-Methyl-5'-thioinosine + Orthophosphate <=> Hypoxanthine + S-Methyl-5-thio-D-ribose 1-phosphate (R09668, EC 2.4.2.44). Catalysed by 5'-methylthioinosine phosphorylase: ToN1_09540.
- 2-Methylpropanoyl-CoA <=> 2-Methylprop-2-enoyl-CoA. 2-Methylpropanoyl-CoA + Acceptor <=> 2-Methylprop-2-enoyl-CoA + Reduced acceptor (R02661, EC 1.3.8.1, 1.3.8.7). Catalysed by butyryl-CoA dehydrogenase: ToN1_04960, ToN1_29900; acyl-CoA dehydrogenase: ToN1_03370, ToN1_05070, ToN1_05490, ToN1_06450, ToN1_06520, acdA2, ToN1_26870, ToN1_50500.
- 2-Methylprop-2-enoyl-CoA <=> (S)-3-Hydroxyisobutyryl-CoA. 2-Methylprop-2-enoyl-CoA + H2O <=> (S)-3-Hydroxyisobutyryl-CoA (R04224, EC 4.2.1.17). Catalysed by enoyl-CoA hydratase: ToN1_32680, paaF; 3-hydroxyacyl-CoA dehydrogenase / enoyl-CoA hydratase / 3-hydroxybutyryl-CoA epimerase: badK1, fadB.
- (S)-Methylmalonate semialdehyde <=> Propanoyl-CoA. (S)-Methylmalonate semialdehyde + CoA + NAD+ <=> Propanoyl-CoA + CO2 + NADH + H+ (R00935, EC 1.2.1.27). Catalysed by malonate-semialdehyde dehydrogenase (acetylating) / methylmalonate-semialdehyde dehydrogenase: mmsA.
- (S)-Methylmalonate semialdehyde <=> Methylmalonate. (S)-Methylmalonate semialdehyde + NAD+ + H2O <=> Methylmalonate + NADH + H+ (R03869, EC 1.2.1.3). Catalysed by aldehyde dehydrogenase (NAD+): iad, aldA3.
- (S)-Methylmalonate semialdehyde <=> L-3-Aminoisobutanoate. L-Alanine + (S)-Methylmalonate semialdehyde <=> Pyruvate + L-3-Aminoisobutanoate (R04187, EC 2.6.1.18). Catalysed by beta-alanine--pyruvate transaminase: ToN1_29070.
- 2-Methylpropanoyl-CoA <=> [Dihydrolipoyllysine-residue (2-methylpropanoyl)transferase] S-(2-methylpropanoyl)dihydrolipoyllysine. 2-Methylpropanoyl-CoA + Enzyme N6-(dihydrolipoyl)lysine <=> CoA + [Dihydrolipoyllysine-residue (2-methylpropanoyl)transferase] S-(2-methylpropanoyl)dihydrolipoyllysine (R02662, EC 2.3.1.168). Catalysed by 2-oxoisovalerate dehydrogenase E2 component (dihydrolipoyl transacylase): pdhC2.
- D-Phenylalanine <=> Phenylpyruvate. D-Phenylalanine + H2O + Quinone <=> Phenylpyruvate + Ammonia + Hydroquinone (R01374, EC 1.4.5.1). Catalysed by D-amino-acid dehydrogenase: dadA (ToN1_28650), ToN1_33610.
- D-Phenylalanine <=> Phenylpyruvate. D-Phenylalanine + 2-Oxoglutarate <=> Phenylpyruvate + D-Glutamate (R01582, EC 2.6.1.21). Catalysed by D-alanine transaminase: ToN1_24230.
- 2-Phenylacetamide <=> Phenylacetic acid. 2-Phenylacetamide + H2O <=> Phenylacetic acid + Ammonia (R02540, EC 3.5.1.4). Catalysed by amidase: ToN1_50590.
- Phenylacetic acid <=> Phenylacetaldehyde. Phenylacetaldehyde + NAD+ + H2O <=> Phenylacetic acid + NADH + H+ (R02536, EC 1.2.1.39). Catalysed by phenylacetaldehyde dehydrogenase: ToN1_03920, aldA4 (ToN1_38410).
- 3-Fumarylpyruvate <=> Fumarate + Pyruvate. 3-Fumarylpyruvate + H2O <=> Fumarate + Pyruvate (R01085, EC 3.7.1.20). Catalysed by fumarylpyruvate hydrolase: nagK (ToN1_18520).
- L-Phenylalanine <=> 2-Phenylacetamide. L-Phenylalanine + Oxygen <=> 2-Phenylacetamide + CO2 (R00698, EC 1.11.1.21). Catalysed by catalase-peroxidase: katG (ToN1_42850).
- 4-Hydroxyphenylacetaldehyde <=> 4-Hydroxyphenylacetate. 4-Hydroxyphenylacetaldehyde + NAD+ + H2O <=> 4-Hydroxyphenylacetate + NADH + H+ (R02695, EC 1.2.1.39). Catalysed by phenylacetaldehyde dehydrogenase: ToN1_03920, aldA4.
- 4-Hydroxy-3-methoxy-benzaldehyde <=> Vanillate. 4-Hydroxy-3-methoxy-benzaldehyde + NAD+ + H2O <=> Vanillate + NADH + H+ (R05699, EC 1.2.1.67). Catalysed by vanillin dehydrogenase: hbd (ToN1_39380).
- Ferulate <=> Feruloyl-CoA. Ferulate + CoA + ATP <=> Feruloyl-CoA + Products of ATP breakdown (R05744, EC 6.2.1.34). Catalysed by trans-feruloyl-CoA synthase: ToN1_09330.
- 4-Coumaryl alcohol <=> p-Hydroxyphenyl lignin (R04007, EC 1.11.1.21). Catalysed by catalase-peroxidase: katG.
- Coniferyl alcohol <=> Guaiacyl lignin (R02596, EC 1.11.1.21). Catalysed by catalase-peroxidase: katG.
- Sinapyl alcohol <=> Syringyl lignin (R03919, EC 1.11.1.21). Catalysed by catalase-peroxidase: katG.
- Itaconate <=> Itaconyl-CoA. ATP + Itaconate + CoA <=> ADP + Orthophosphate + Itaconyl-CoA (R02404, EC 6.2.1.5). Catalysed by succinyl-CoA synthetase alpha subunit: sucD; succinyl-CoA synthetase beta subunit: sucC.
- Itaconate <=> Itaconyl-CoA. Succinyl-CoA + Itaconate <=> Succinate + Itaconyl-CoA (R02407, EC 2.8.3.-). Catalysed by itaconate CoA-transferase: ToN1_04130, ToN1_05480.
- D-Fructose 6-phosphate <=> D-Fructose 1,6-bisphosphate. Diphosphate + D-Fructose 6-phosphate <=> Orthophosphate + D-Fructose 1,6-bisphosphate (R00764, EC 2.7.1.90). Catalysed by ATP-dependent phosphofructokinase / diphosphate-dependent phosphofructokinase: pfp.
- GTP <=> Guanosine 3'-diphosphate 5'-triphosphate. ATP + GTP <=> AMP + Guanosine 3'-diphosphate 5'-triphosphate (R00429, EC 2.7.6.5). Catalysed by GTP pyrophosphokinase: relA (ToN1_45690); GTP diphosphokinase / guanosine-3',5'-bis(diphosphate) 3'-diphosphatase: spoT (ToN1_27680).
- Guanosine 3'-diphosphate 5'-triphosphate <=> Guanosine 3',5'-bis(diphosphate). Guanosine 3'-diphosphate 5'-triphosphate + H2O <=> Guanosine 3',5'-bis(diphosphate) + Orthophosphate (R03409, EC 3.6.1.11, 3.6.1.40). Catalysed by exopolyphosphatase / guanosine-5'-triphosphate,3'-diphosphate pyrophosphatase: ppx (ToN1_45720).
- Guanosine 3',5'-bis(diphosphate) <=> GDP. Guanosine 3',5'-bis(diphosphate) + H2O <=> GDP + Diphosphate (R00336, EC 3.1.7.2). Catalysed by GTP diphosphokinase / guanosine-3',5'-bis(diphosphate) 3'-diphosphatase: spoT.
- GDP <=> GTP. GTP + Pyruvate <=> GDP + Phosphoenolpyruvate (R00430, EC 2.7.1.40). Catalysed by pyruvate kinase: pyk1, pyk2, pyk3.
- GTP <=> 3',5'-Cyclic GMP. GTP <=> 3',5'-Cyclic GMP + Diphosphate (R00434, EC 4.6.1.1). Catalysed by adenylate cyclase: ToN1_02280, ToN1_47510.
- 3',5'-Cyclic GMP <=> GMP. 3',5'-Cyclic GMP + H2O <=> GMP (R01234, EC 3.1.4.17). Catalysed by 3',5'-cyclic-nucleotide phosphodiesterase: ToN1_46610.
- Guanine <=> GMP. GMP + Diphosphate <=> Guanine + 5-Phospho-alpha-D-ribose 1-diphosphate (R01229, EC 2.4.2.8). Catalysed by hypoxanthine phosphoribosyltransferase: ToN1_22710, ToN1_33460.
- Xanthine <=> Xanthosine 5'-phosphate. Xanthosine 5'-phosphate + Diphosphate <=> Xanthine + 5-Phospho-alpha-D-ribose 1-diphosphate (R02142, EC 2.4.2.8). Catalysed by hypoxanthine phosphoribosyltransferase: ToN1_22710, ToN1_33460.
- Xanthosine 5'-phosphate <=> Xanthosine. Xanthosine 5'-phosphate + H2O <=> Xanthosine + Orthophosphate (R02719, EC 3.1.3.5). Catalysed by 5'/3'-nucleotidase: surE.
- Xanthosine <=> Xanthine. Xanthosine + Orthophosphate <=> Xanthine + alpha-D-Ribose 1-phosphate (R02297, EC 2.4.2.1). Catalysed by purine/pyrimidine-nucleoside phosphorylase: ppnP.
- dGTP <=> dGMP. dGTP + H2O <=> dGMP + Diphosphate (R01855, EC 3.6.1.-). Catalysed by XTP/dITP diphosphohydrolase: ToN1_23580.
- dGTP <=> Deoxyguanosine. dGTP + H2O <=> Deoxyguanosine + Triphosphate (R01856, EC 3.1.5.1). Catalysed by dGTPase: ToN1_21330.
- Deoxyguanosine <=> dGMP. dGMP + H2O <=> Deoxyguanosine + Orthophosphate (R01968, EC 3.1.3.5, 3.1.3.89). Catalysed by 5'/3'-nucleotidase: surE; 5'-nucleotidase: ToN1_08120.
- Dihydrofolate <=> Folate. Dihydrofolate + NAD+ <=> Folate + NADH + H+ (R02235, EC 1.5.1.3). Catalysed by dihydrofolate reductase: dfrA.
- Folate <=> Tetrahydrofolate. Tetrahydrofolate + 2 NAD+ <=> Folate + 2 NADH + 2 H+ (R00937, EC 1.5.1.3). Catalysed by dihydrofolate reductase: dfrA.
- Tetrahydrofolate <=> 10-Formyltetrahydrofolate. 10-Formyltetrahydrofolate + H2O <=> Formate + Tetrahydrofolate (R00944, EC 3.5.1.10). Catalysed by formyltetrahydrofolate deformylase: purU1 (ToN1_23380), purU2 (ToN1_44970), purU3 (ToN1_50250).
- Folinic acid <=> 5,10-Methenyltetrahydrofolate. ATP + Folinic acid + H+ <=> ADP + Orthophosphate + 5,10-Methenyltetrahydrofolate (R02301, EC 6.3.3.2). Catalysed by 5-formyltetrahydrofolate cyclo-ligase: ToN1_22400.
- Tetrahydrofolate <=> 10-Formyltetrahydrofolate. L-Methionyl-tRNA + 10-Formyltetrahydrofolate <=> Tetrahydrofolate + N-Formylmethionyl-tRNA (R03940, EC 2.1.2.9). Catalysed by methionyl-tRNA formyltransferase: ToN1_15900, fmt (ToN1_24840).
- Tetrahydrofolate <=> 5,10-Methenyltetrahydrofolate. 5'-Phosphoribosylglycinamide + 5,10-Methenyltetrahydrofolate + H2O <=> 5'-Phosphoribosyl-N-formylglycinamide + Tetrahydrofolate (R04326, EC 2.1.2.2). Catalysed by phosphoribosylglycinamide formyltransferase 1: purN.
- Folate <=> Tetrahydrofolate. Tetrahydrofolate + 2 NADP+ <=> Folate + 2 NADPH + 2 H+ (R00940, EC 1.5.1.3). Catalysed by dihydrofolate reductase: dfrA.
- Dihydrofolate <=> Folate. Dihydrofolate + NADP+ <=> Folate + NADPH + H+ (R02236, EC 1.5.1.3). Catalysed by dihydrofolate reductase: dfrA.
- L-Methionine <=> Methanethiol. O-Acetyl-L-homoserine + Methanethiol <=> L-Methionine + Acetate (R00651, EC 2.5.1.49). Catalysed by O-acetylhomoserine (thiol)-lyase: ToN1_00740, ToN1_38280.
- Thiosulfate <=> Sulfite. Thiosulfate + Cyanide ion <=> Sulfite + Thiocyanate (R01931, EC 2.8.1.1). Catalysed by thiosulfate/3-mercaptopyruvate sulfurtransferase: ToN1_11370.
- Sulfate <=> Adenylyl sulfate. ADP + Sulfate <=> Orthophosphate + Adenylyl sulfate (R00530, EC 2.7.7.5). Catalysed by sulfate adenylyltransferase (ADP) / ATP adenylyltransferase: ToN1_38780.
- Adenylyl sulfate <=> P1,P4-Bis(5'-adenosyl)tetraphosphate. Adenylyl sulfate + ATP <=> Sulfate + P1,P4-Bis(5'-adenosyl)tetraphosphate (R01618, EC 2.7.7.53). Catalysed by sulfate adenylyltransferase (ADP) / ATP adenylyltransferase: ToN1_38780.
- P1,P4-Bis(5'-adenosyl)tetraphosphate <=> ADP. P1,P4-Bis(5'-adenosyl)tetraphosphate + H2O <=> 2 ADP (R00125, EC 3.6.1.41). Catalysed by bis(5'-nucleosyl)-tetraphosphatase (symmetrical): apaH (ToN1_17370).
- AMP <=> Adenine. AMP + H2O <=> Adenine + D-Ribose 5-phosphate (R00182, EC 3.2.2.4). Catalysed by pyrimidine/purine-5'-nucleotide nucleosidase: ToN1_45400.
- AMP <=> Adenosine. ATP + Adenosine <=> ADP + AMP (R00185, EC 2.7.1.20). Catalysed by adenosine kinase: ToN1_17330.
- Adenosine <=> Adenine. Adenosine + Orthophosphate <=> Adenine + alpha-D-Ribose 1-phosphate (R01561, EC 2.4.2.1). Catalysed by purine-nucleoside/S-methyl-5'-thioadenosine phosphorylase / adenosine deaminase: ToN1_37320; purine/pyrimidine-nucleoside phosphorylase: ppnP.
- AMP <=> Adenine. AMP + Diphosphate <=> Adenine + 5-Phospho-alpha-D-ribose 1-diphosphate (R00190, EC 2.4.2.7). Catalysed by adenine phosphoribosyltransferase: apt (ToN1_33470).
- P1,P4-Bis(5'-adenosyl)tetraphosphate <=> ADP. ADP + ATP <=> Orthophosphate + P1,P4-Bis(5'-adenosyl)tetraphosphate (R00126, EC 2.7.7.53). Catalysed by sulfate adenylyltransferase (ADP) / ATP adenylyltransferase: ToN1_38780.
- ATP <=> 3',5'-Cyclic AMP. ATP <=> 3',5'-Cyclic AMP + Diphosphate (R00089, EC 4.6.1.1). Catalysed by adenylate cyclase: ToN1_02280, ToN1_47510.
- 3',5'-Cyclic AMP <=> AMP. 3',5'-Cyclic AMP + H2O <=> AMP (R00191, EC 3.1.4.17). Catalysed by 3',5'-cyclic-nucleotide phosphodiesterase: ToN1_46610.
- dATP <=> dADP. dATP + Pyruvate <=> dADP + Phosphoenolpyruvate (R01138, EC 2.7.1.40). Catalysed by pyruvate kinase: pyk1, pyk2, pyk3.
- dADP <=> dAMP. ATP + dAMP <=> ADP + dADP (R01547, EC 2.7.4.3). Catalysed by adenylate kinase: adk.
- dAMP <=> Deoxyadenosine. dAMP + H2O <=> Deoxyadenosine + Orthophosphate (R02088, EC 3.1.3.5, 3.1.3.89). Catalysed by 5'/3'-nucleotidase: surE; 5'-nucleotidase: ToN1_08120.
- Sulfite <=> Sulfate. Sulfite + Quinone + H2O <=> Sulfate + Hydroquinone (R11487, EC 1.8.5.6). Catalysed by sulfite dehydrogenase (quinone) subunit SoeC: ToN1_00360.
- Methanethiol <=> Dimethyl sulfide. S-Adenosyl-L-methionine + Methanethiol <=> S-Adenosyl-L-homocysteine + Dimethyl sulfide (R11546, EC 2.1.1.334). Catalysed by methanethiol S-methyltransferase: ToN1_34940.
- Cob(I)yrinate a,c diamide <=> Adenosyl cobyrinate a,c diamide. Cob(I)yrinate a,c diamide + ATP <=> Adenosyl cobyrinate a,c diamide + Triphosphate (R05220, EC 2.5.1.17). Catalysed by cob(I)alamin adenosyltransferase: ToN1_35560; cob(I)alamin adenosyltransferase: cobO.
- 1-(5'-Phosphoribosyl)-5-amino-4-imidazolecarboxamide <=> 5-Amino-4-imidazolecarboxyamide. 1-(5'-Phosphoribosyl)-5-amino-4-imidazolecarboxamide + Diphosphate <=> 5-Amino-4-imidazolecarboxyamide + 5-Phospho-alpha-D-ribose 1-diphosphate (R04378, EC 2.4.2.7). Catalysed by adenine phosphoribosyltransferase: apt.
- IMP <=> Hypoxanthine. IMP + Diphosphate <=> Hypoxanthine + 5-Phospho-alpha-D-ribose 1-diphosphate (R01132, EC 2.4.2.8). Catalysed by hypoxanthine phosphoribosyltransferase: ToN1_22710, ToN1_33460.
- Dimethylallyl diphosphate <=> tRNA containing 6-isopentenyladenosine. Dimethylallyl diphosphate + tRNA adenine <=> Diphosphate + tRNA containing 6-isopentenyladenosine (R01122, EC 2.5.1.75). Catalysed by tRNA dimethylallyltransferase: miaA (ToN1_14050).
- 3-Methyl-2-oxobutanoic acid <=> L-Valine. L-Valine + Pyruvate <=> 3-Methyl-2-oxobutanoic acid + L-Alanine (R01215, EC 2.6.1.66). Catalysed by alanine-synthesizing transaminase: alaA.
- 3-Methyl-2-oxobutanoic acid <=> L-Valine. L-Valine + H2O + NAD+ <=> 3-Methyl-2-oxobutanoic acid + Ammonia + NADH + H+ (R01434, EC 1.4.1.9). Catalysed by leucine dehydrogenase: ToN1_16390.
- 3-Methyl-2-oxobutanoic acid <=> [Dihydrolipoyllysine-residue (2-methylpropanoyl)transferase] S-(2-methylpropanoyl)dihydrolipoyllysine. 3-Methyl-2-oxobutanoic acid + Enzyme N6-(lipoyl)lysine <=> [Dihydrolipoyllysine-residue (2-methylpropanoyl)transferase] S-(2-methylpropanoyl)dihydrolipoyllysine + CO2 (R01701, EC 1.2.4.4). Catalysed by 2-oxoisovalerate dehydrogenase E1 component subunit alpha: pdhA2; 2-oxoisovalerate dehydrogenase E1 component subunit beta: pdhB2.
- 2-Oxobutanoate <=> 2-(alpha-Hydroxypropyl)thiamine diphosphate. 2-Oxobutanoate + Thiamin diphosphate <=> 2-(alpha-Hydroxypropyl)thiamine diphosphate + CO2 (R10996, EC 1.2.4.4). Catalysed by 2-oxoisovalerate dehydrogenase E1 component subunit alpha: pdhA2; 2-oxoisovalerate dehydrogenase E1 component subunit beta: pdhB2.
- 2-(alpha-Hydroxypropyl)thiamine diphosphate <=> Enzyme N6-(S-propyldihydrolipoyl)lysine. 2-(alpha-Hydroxypropyl)thiamine diphosphate + Enzyme N6-(lipoyl)lysine <=> Enzyme N6-(S-propyldihydrolipoyl)lysine + Thiamin diphosphate (R10997, EC 1.2.4.4). Catalysed by 2-oxoisovalerate dehydrogenase E1 component subunit alpha: pdhA2; 2-oxoisovalerate dehydrogenase E1 component subunit beta: pdhB2.
- (S)-3-Methyl-2-oxopentanoic acid <=> L-Isoleucine. L-Isoleucine + NAD+ + H2O <=> (S)-3-Methyl-2-oxopentanoic acid + Ammonia + NADH + H+ (R02196, EC 1.4.1.9). Catalysed by leucine dehydrogenase: ToN1_16390.
- (S)-3-Methyl-2-oxopentanoic acid <=> [Dihydrolipoyllysine-residue (2-methylpropanoyl)transferase] S-(2-methylbutanoyl)dihydrolipoyllysine. (S)-3-Methyl-2-oxopentanoic acid + Enzyme N6-(lipoyl)lysine <=> [Dihydrolipoyllysine-residue (2-methylpropanoyl)transferase] S-(2-methylbutanoyl)dihydrolipoyllysine + CO2 (R04225, EC 1.2.4.4). Catalysed by 2-oxoisovalerate dehydrogenase E1 component subunit alpha: pdhA2; 2-oxoisovalerate dehydrogenase E1 component subunit beta: pdhB2.
- (S)-2-Methylbutanoyl-CoA <=> [Dihydrolipoyllysine-residue (2-methylpropanoyl)transferase] S-(2-methylbutanoyl)dihydrolipoyllysine. (S)-2-Methylbutanoyl-CoA + Enzyme N6-(dihydrolipoyl)lysine <=> CoA + [Dihydrolipoyllysine-residue (2-methylpropanoyl)transferase] S-(2-methylbutanoyl)dihydrolipoyllysine (R03174, EC 2.3.1.168). Catalysed by 2-oxoisovalerate dehydrogenase E2 component (dihydrolipoyl transacylase): pdhC2.
- D-Fructose <=> D-Fructose 6-phosphate. ATP + D-Fructose <=> ADP + D-Fructose 6-phosphate (R00760, EC 2.7.1.4). Catalysed by fructokinase: ToN1_43760.
- D-Fructose 1-phosphate <=> Glycerone phosphate. D-Fructose 1-phosphate <=> Glycerone phosphate + D-Glyceraldehyde (R02568, EC 4.1.2.13). Catalysed by fructose-bisphosphate aldolase, class II: fbaA1, fbaA2.
- D-Mannose <=> D-Mannose 6-phosphate. Protein N(pi)-phospho-L-histidine + D-Mannose <=> Protein histidine + D-Mannose 6-phosphate (R02630, EC 2.7.1.191). Catalysed by mannose PTS system EIIA component: ToN1_26540.
- alpha-D-Glucose <=> beta-D-Glucose (R01602, EC 5.1.3.3). Catalysed by aldose 1-epimerase: ToN1_43460.
- beta-D-Glucose <=> beta-D-Glucose 6-phosphate. ATP + beta-D-Glucose <=> ADP + beta-D-Glucose 6-phosphate (R01600, EC 2.7.1.2). Catalysed by glucokinase: glk1, glk2.
- CTP <=> CMP. CTP + H2O <=> CMP + Diphosphate (R00515, EC 3.6.1.-). Catalysed by nucleoside triphosphate pyrophosphatase: ToN1_30580.
- CMP <=> Cytosine. CMP + H2O <=> Cytosine + D-Ribose 5-phosphate (R00510, EC 3.2.2.10). Catalysed by pyrimidine/purine-5'-nucleotide nucleosidase: ToN1_45400.
- CMP <=> Cytidine. CMP + H2O <=> Cytidine + Orthophosphate (R00511, EC 3.1.3.5). Catalysed by 5'/3'-nucleotidase: surE.
- Cytidine <=> Cytosine. Cytidine + Orthophosphate <=> Cytosine + alpha-D-Ribose 1-phosphate (R02296, EC 2.4.2.2). Catalysed by purine/pyrimidine-nucleoside phosphorylase: ppnP.
- dCTP <=> dCMP. dCTP + H2O <=> dCMP + Diphosphate (R01668, EC 3.6.1.12). Catalysed by dCTP diphosphatase: ToN1_49610.
- dCTP <=> dUTP. dCTP + H2O <=> dUTP + Ammonia (R02325, EC 3.5.4.13). Catalysed by dCTP deaminase: dcd (ToN1_10290).
- dUDP <=> dUMP. ATP + dUMP <=> ADP + dUDP (R02098, EC 2.7.4.9). Catalysed by dTMP kinase: tmk.
- L-Lysine <=> (3S)-3,6-Diaminohexanoate (R00461, EC 5.4.3.2). Catalysed by lysine 2,3-aminomutase: ToN1_41340.
- (3S)-3,6-Diaminohexanoate <=> (3S,5S)-3,5-Diaminohexanoate (R03275, EC 5.4.3.3). Catalysed by beta-lysine 5,6-aminomutase alpha subunit: ToN1_41370; beta-lysine 5,6-aminomutase beta subunit: ToN1_41380.
- (3S,5S)-3,5-Diaminohexanoate <=> (S)-5-Amino-3-oxohexanoic acid. (3S,5S)-3,5-Diaminohexanoate + H2O + NAD+ <=> (S)-5-Amino-3-oxohexanoic acid + Ammonia + NADH + H+ (R03349, EC 1.4.1.11). Catalysed by L-erythro-3,5-diaminohexanoate dehydrogenase: ToN1_41350.
- (S)-5-Amino-3-oxohexanoic acid <=> L-3-Aminobutyryl-CoA. (S)-5-Amino-3-oxohexanoic acid + Acetyl-CoA <=> L-3-Aminobutyryl-CoA + Acetoacetate (R10564, EC 2.3.1.247). Catalysed by 3-keto-5-aminohexanoate cleavage enzyme: ToN1_41400.
- L-3-Aminobutyryl-CoA <=> Crotonoyl-CoA. L-3-Aminobutyryl-CoA <=> Crotonoyl-CoA + Ammonia (R03030, EC 4.3.1.14). Catalysed by 3-aminobutyryl-CoA ammonia-lyase: ToN1_41390.
- D-Lysine <=> 6-Amino-2-oxohexanoate. D-Lysine + 2-Oxo acid <=> 6-Amino-2-oxohexanoate + D-Amino acid (R02851, EC 2.6.1.21). Catalysed by D-alanine transaminase: ToN1_24230.
- D-Lysine <=> (2R,5S)-2,5-Diaminohexanoate (R02852, EC 5.4.3.3). Catalysed by beta-lysine 5,6-aminomutase alpha subunit: ToN1_41370; beta-lysine 5,6-aminomutase beta subunit: ToN1_41380.
- D-Serine <=> Pyruvate. D-Serine <=> Pyruvate + Ammonia (R00221, EC 4.3.1.18). Catalysed by D-serine dehydratase: dsdA (ToN1_42600).
